342451.11 (emmamglass/PATHGENN): Tryptophan metabolism
Organism: Staphylococcus saprophyticus subsp. saprophyticus ATCC 15305 = NCTC 7292
11 reactions and 13 genes.
The model file names no subsystems; reactions are grouped by the subsystem or pathway that their identifiers have in BiGG, VMH, KEGG or MetaCyc, so a group may be only a fragment of its pathway.
Gene identifiers with a prefix, such as sff:FOB90_05805, appear to be sequence matches in KEGG and can belong to other species.

- Indolepyruvate + H+ <-> Indoleacetaldehyde + CO2 in the cytosol. Indolepyruvate Decarboxylase (EC 4.1.1.43, 4.1.1.74), encoded by sff:FOB90_05805.
- H2O + NAD + Indoleacetaldehyde <-> Indoleacetate + NADH + 2 H+ in the cytosol. Indole-3-acetaldehyde:NAD+ oxidoreductase (EC 1.2.1.3), encoded by ssp:SSP0762 or sld:T261_0279 or ssp:SSP0871.
- 2 3-Hydroxyanthranilate + 4 O2 -> 2 O2- + Cinnavalininate + 2 H2O2 + 2 H+ in the cytosol. Hydorogen-peroxide:hydrogen-peroxide oxidoreductase (EC 1.11.1.21, 1.11.1.6), encoded by rsa:RSal33209_0845 or ssp:SSP1432.
- 5-Hydroxyindoleacetaldehyde + H2O + NAD <-> 5-Hydroxyindoleacetate + NADH + 2 H+ in the cytosol. 5-Hydroxyindoleacetaldehyde:NAD+ oxidoreductase (EC 1.2.1.3), encoded by ssp:SSP0762 or sld:T261_0279 or ssp:SSP0871.
- Serotonin + Acetyl-CoA -> N-Acetylserotonin + CoA + H+ in the cytosol. Acetyl-CoA:aralkylamine N-acetyltransferase (EC 2.3.1.87), encoded by ssp:SSP2346 or pek:FFJ24_003525.
- Indole-3-acetamide + H2O -> NH3 + Indoleacetate in the cytosol. Indole Acetamide Hydrolase (EC 3.5.1.4), encoded by lagg:B0E33_10030 or vei:Veis_0353.
- NAD + CoA + 2-Oxoadipate <-> Glutaryl-CoA + NADH + CO2 in the cytosol. 2-Oxoadipate Dehydrogenase Complex (EC 1.2.4.2, 1.8.1.4, 2.3.1.61), encoded by ssp:SSP1325.
- o-Aminomuconate + H2O -> NH3 + 4-Oxalocrotonate in the cytosol. 2-Aminomuconate Aminohydrolase (EC 3.5.99.5), encoded by mmai:sS8_3505.
- N-Formylkynurenine + H2O <-> L-Kynurenine + Formate + H+ in the cytosol. Arylformamidase (EC 3.5.1.9), encoded by smu:SMU_1172c.
- 5-Hydroxy-N-formylkynurenine + H2O <-> 5-Hydroxykynurenine + Formate + H+ in the cytosol. Aryl-formylamine amidohydrolase (EC 3.5.1.9), encoded by smu:SMU_1172c.
- Formylanthranilate + H2O <-> Formate + H+ + Anthranilate in the cytosol. N-Formylanthranilate amidohydrolase (EC 3.5.1.9), encoded by smu:SMU_1172c.